One subsystem of 48467.0 (lanl/friendlyNets), a genome-scale metabolic model of Prosthecobacter debontii: 7 reactions and 12 genes.
The model file names no subsystems; reactions are grouped by the subsystem or pathway that their identifiers have in BiGG, VMH, KEGG or MetaCyc, so a group may be only a fragment of its pathway.

reaction | equation | compartment | EC | gene rule | PMID
hydroxypyruvate aldose-ketose-isomerase | Hydroxypyruvate ⇌ Tartronate semialdehyde | cytosol | 5.3.1.22 | SKB02771.1 or SKA99801.1 | -
hydrogen-peroxide:hydrogen-peroxide oxidoreductase | 2 H2O + O2 → 2 H2O2 | cytosol | 1.11.1.21, 1.11.1.6 | SKA86720.1 or SKA96651.1 or SKA89989.1 | -
4-hydroxy-2-oxoglutarate glyoxylate-lyase (pyruvate-forming) | 4-Hydroxy-2-oxoglutarate ⇌ Pyruvate + Glyoxalate | cytosol | 4.1.3.16, 4.1.3.42 | (SKB09084.1 or SKA75398.1) and (SKB09084.1 or SKA75398.1) | -
10-Formyltetrahydrofolate amidohydrolase | H2O + 10-Formyltetrahydrofolate → Formate + H+ + Tetrahydrofolate | cytosol | 3.5.1.10 | SKB05302.1 | -
Formate:NAD+ oxidoreductase | NAD + Formate → NADH + CO2 | cytosol | 1.17.1.9, 1.2.1.2 | SKB04193.1 | -
2-Phosphoglycolate phosphohydrolase | 2-Phosphoglycolate + H2O → Phosphate + Glycolate | cytosol | 3.1.3.18 | SKA97188.1 | -
Glycolate:oxygen 2-oxidoreductase | Glycolate + O2 → H2O2 + Glyoxalate | cytosol | 1.1.3.15 | SKA84599.1 or SKB08395.1 | -

Subsystem: Glyoxylate and dicarboxylate metabolism